Murein Biosynthesis in an organism or community that the file does not name
Subsystem of P1_F1 (Mvgnu/glyclact), a genome-scale metabolic model of an organism or community that the file does not name. It holds 15 reactions and 20 genes.
The model file names no subsystems; reactions are grouped by the subsystem or pathway that their identifiers have in BiGG, VMH, KEGG or MetaCyc, so a group may be only a fragment of its pathway.

1. Murein polymerizing transglycosylase
   2 Undecaprenyl-diphospho-N-acetylmuramoyl-(N-acetylglucosamine)-L-ala-D-glu-meso-2,6-diaminopimeloyl-D-ala-D-ala [cytosol] -> 2 H+ [cytosol] + Two linked disacharide pentapeptide murein units (uncrosslinked, middle of chain) [periplasm] + 2 Undecaprenyl diphosphate [cytosol]
   Genes: AFOLCCFP_00074 or AFOLCCFP_01281 or AFOLCCFP_01382 or AFOLCCFP_01683 or (AFOLCCFP_00074 and AFOLCCFP_02145) or (AFOLCCFP_01281 and AFOLCCFP_02145) or (AFOLCCFP_01382 and AFOLCCFP_02145) or (AFOLCCFP_00074 and AFOLCCFP_02145 and AFOLCCFP_03539) or (AFOLCCFP_01281 and AFOLCCFP_02145 and AFOLCCFP_03539) or (AFOLCCFP_01382 and AFOLCCFP_02145 and AFOLCCFP_03539) or (AFOLCCFP_02145 and AFOLCCFP_03333 and AFOLCCFP_03539)
   MetaNetX MNXR143249

2. Murein crosslinking transpeptidase 1A:(A2pm->D-ala) (periplasm)
   Two linked disacharide pentapeptide murein units (uncrosslinked, middle of chain) -> D-Alanine + Two disacharide linked murein units, pentapeptide crosslinked tetrapeptide (A2pm->D-ala) (middle of chain)  (periplasm)
   Genes: AFOLCCFP_00074 or AFOLCCFP_01382 or AFOLCCFP_01684 or AFOLCCFP_02227 or AFOLCCFP_03403 or (AFOLCCFP_00074 and AFOLCCFP_01684 and AFOLCCFP_03403) or (AFOLCCFP_01382 and AFOLCCFP_01684 and AFOLCCFP_03403)
   MetaNetX MNXR101426

3. Murein D,D-carboxypeptidase (murein5px4p) (periplasm), EC 3.4.16.4
   H2O + Two disacharide linked murein units, pentapeptide crosslinked tetrapeptide (A2pm->D-ala) (middle of chain) -> D-Alanine + Two disacharide linked murein units, tetrapeptide corsslinked tetrapeptide (A2pm->D-ala) (middle of chain)  (periplasm)
   Genes: AFOLCCFP_00382 or AFOLCCFP_00920 or AFOLCCFP_01681 or AFOLCCFP_03469 or AFOLCCFP_04271
   MetaNetX MNXR143206

4. Murein L,D-carboxypeptidase (murein5px4p) (periplasm), EC 3.4.17.13
   H2O + Two disacharide linked murein units, pentapeptide crosslinked tetrapeptide (A2pm->D-ala) (middle of chain) -> D-Alanyl-D-alanine + Two disacharide linked murein units, tripeptide crosslinked tetrapeptide (A2pm->D-ala) (middle of chain)  (periplasm)
   Genes: AFOLCCFP_01765 or AFOLCCFP_02245 or AFOLCCFP_03306 or AFOLCCFP_03710 or AFOLCCFP_03851
   MetaNetX MNXR143237

5. Murein crosslinking transpeptidase 1B:(A2pm->A2pm) (periplasm)
   Two linked disacharide pentapeptide murein units (uncrosslinked, middle of chain) -> D-Alanyl-D-alanine + Two disacharide linked murein units, pentapeptide corsslinked tripeptide (A2pm->A2pm) (middle of chain)  (periplasm)
   Genes: AFOLCCFP_00074 or AFOLCCFP_01382 or AFOLCCFP_02245 or AFOLCCFP_03851
   MetaNetX MNXR143204

6. Murein L,D-carboxypeptidase (murein5px3p) (periplasm), EC 3.4.17.13
   H2O + Two disacharide linked murein units, pentapeptide corsslinked tripeptide (A2pm->A2pm) (middle of chain) -> D-Alanyl-D-alanine + Two disacharide linked murein units, tripeptide crosslinked tripeptide (A2pm->A2pm) (middle of chain)  (periplasm)
   Genes: AFOLCCFP_01765 or AFOLCCFP_02245 or AFOLCCFP_03306 or AFOLCCFP_03710 or AFOLCCFP_03851
   MetaNetX MNXR143241

7. Murein D,D-carboxypeptidase (murein5p5p) (periplasm), EC 3.4.16.4
   H2O + Two linked disacharide pentapeptide murein units (uncrosslinked, middle of chain) -> D-Alanine + Two linked disacharide pentapeptide and tetrapeptide murein units (uncrosslinked, middle of chain)  (periplasm)
   Genes: AFOLCCFP_00382 or AFOLCCFP_00920 or AFOLCCFP_01681 or AFOLCCFP_03469 or AFOLCCFP_04271
   MetaNetX MNXR101431

8. Murein D,D-carboxypeptidase (murein5p4p) (periplasm), EC 3.4.16.4
   H2O + Two linked disacharide pentapeptide and tetrapeptide murein units (uncrosslinked, middle of chain) -> D-Alanine + Two linked disacharide tetrapeptide murein units (uncrosslinked, middle of chain)  (periplasm)
   Genes: AFOLCCFP_00382 or AFOLCCFP_00920 or AFOLCCFP_01681 or AFOLCCFP_03469 or AFOLCCFP_04271
   MetaNetX MNXR143208

9. Murein L,D-carboxypeptidase (murein4p4p) (periplasm), EC 3.4.17.13
   H2O + Two linked disacharide tetrapeptide murein units (uncrosslinked, middle of chain) -> D-Alanine + Two linked disacharide tetrapeptide and tripeptide murein units (uncrosslinked, middle of chain)  (periplasm)
   Genes: AFOLCCFP_01765 or AFOLCCFP_02245 or AFOLCCFP_03306 or AFOLCCFP_03710 or AFOLCCFP_03851
   MetaNetX MNXR143238

10. Murein L,D-carboxypeptidase (murein4p3p) (periplasm), EC 3.4.17.13
   H2O + Two linked disacharide tetrapeptide and tripeptide murein units (uncrosslinked, middle of chain) -> D-Alanine + Two linked disacharide tripeptide murein units (uncrosslinked, middle of chain)  (periplasm)
   Genes: AFOLCCFP_01765 or AFOLCCFP_02245 or AFOLCCFP_03306 or AFOLCCFP_03710 or AFOLCCFP_03851
   MetaNetX MNXR143240

11. Murein L,D-carboxypeptidase (murein5p5p) (periplasm), EC 3.4.17.13
   H2O + Two linked disacharide pentapeptide murein units (uncrosslinked, middle of chain) -> D-Alanyl-D-alanine + Two linked disacharide pentapeptide and tripeptide murein units (uncrosslinked, middle of chain)  (periplasm)
   Genes: AFOLCCFP_01765 or AFOLCCFP_02245 or AFOLCCFP_03306 or AFOLCCFP_03710 or AFOLCCFP_03851
   MetaNetX MNXR143239

12. Murein D,D-carboxypeptidase (murein5p3p) (periplasm), EC 3.4.16.4
   H2O + Two linked disacharide pentapeptide and tripeptide murein units (uncrosslinked, middle of chain) -> D-Alanine + Two linked disacharide tetrapeptide and tripeptide murein units (uncrosslinked, middle of chain)  (periplasm)
   Genes: AFOLCCFP_00382 or AFOLCCFP_00920 or AFOLCCFP_01681 or AFOLCCFP_03469 or AFOLCCFP_04271
   MetaNetX MNXR143209

13. Murein polymerizing transglycosylase 2 (three linked units)
   Two linked disacharide pentapeptide murein units (uncrosslinked, middle of chain) [periplasm] + Undecaprenyl-diphospho-N-acetylmuramoyl-(N-acetylglucosamine)-L-ala-D-glu-meso-2,6-diaminopimeloyl-D-ala-D-ala [cytosol] -> H+ [cytosol] + Three linked disacharide pentapeptide murein units (uncrosslinked, middle of chain) [periplasm] + Undecaprenyl diphosphate [cytosol]
   Genes: AFOLCCFP_00074 or AFOLCCFP_01281 or AFOLCCFP_01382 or AFOLCCFP_01683 or (AFOLCCFP_00074 and AFOLCCFP_02145) or (AFOLCCFP_01281 and AFOLCCFP_02145) or (AFOLCCFP_01382 and AFOLCCFP_02145) or (AFOLCCFP_00074 and AFOLCCFP_02145 and AFOLCCFP_03539) or (AFOLCCFP_01281 and AFOLCCFP_02145 and AFOLCCFP_03539) or (AFOLCCFP_01382 and AFOLCCFP_02145 and AFOLCCFP_03539) or (AFOLCCFP_02145 and AFOLCCFP_03333 and AFOLCCFP_03539)
   MetaNetX MNXR143250

14. Murein crosslinking transpeptidase 1A:(A2pm->D-ala) (periplasm)
   Three linked disacharide pentapeptide murein units (uncrosslinked, middle of chain) -> 2 D-Alanine + Three disacharide linked murein units (pentapeptide crosslinked tetrapeptide (A2pm->D-ala) tetrapeptide corsslinked tetrapeptide (A2pm->D-ala)) (middle of chain)  (periplasm)
   Genes: AFOLCCFP_00074 or AFOLCCFP_01382 or AFOLCCFP_01684 or AFOLCCFP_02227 or AFOLCCFP_03403 or (AFOLCCFP_00074 and AFOLCCFP_01684 and AFOLCCFP_03403) or (AFOLCCFP_01382 and AFOLCCFP_01684 and AFOLCCFP_03403)
   MetaNetX MNXR143205

15. Murein D,D-carboxypeptidase (murein5px4px4p) (periplasm), EC 3.4.16.4
   H2O + Three disacharide linked murein units (pentapeptide crosslinked tetrapeptide (A2pm->D-ala) tetrapeptide corsslinked tetrapeptide (A2pm->D-ala)) (middle of chain) -> D-Alanine + Three disacharide linked murein units (tetrapeptide crosslinked tetrapeptide (A2pm->D-ala) & tetrapeptide corsslinked tetrapeptide (A2pm->D-ala)) (middle of chain)  (periplasm)
   Genes: AFOLCCFP_00382 or AFOLCCFP_00920 or AFOLCCFP_01681 or AFOLCCFP_03469 or AFOLCCFP_04271
   MetaNetX MNXR143207